Lysine biosynthesis in Kosmotoga pacifica
Subsystem of KBase model GCF_001027025.1, a genome-scale metabolic model of Kosmotoga pacifica. It holds 6 reactions and 2 genes.
The model file names no subsystems; reactions are grouped by the subsystem or pathway that their identifiers have in BiGG, VMH, KEGG or MetaCyc, so a group may be only a fragment of its pathway.

- H2O + N-acetyl-LL-2,6-diaminopimelate <=> Acetate + LL-2,6-Diaminopimelate in the cytosol. N6-Acetyl-LL-2,6-diaminoheptanedioate amidohydrolase (EC 3.5.1.47), encoded by IX53_RS05320.
- L-2-Amino-6-oxopimelate => H2O + H+ + tetrahydrodipicolinate in the cytosol. rxn03012 (EC 3.5.99.-), no gene assigned.
- ATP + meso-2,6-Diaminopimelate + UDP-N-acetylmuramoyl-L-alanyl-D-glutamate => ADP + Phosphate + H+ + UDP-N-acetylmuramoyl-L-alanyl-D-gamma-glutamyl-meso-2-6-diaminopimelate in the cytosol. UDP-N-acetylmuramoyl-L-alanyl-D-glutamate:(L)-meso-2,6-diaminoheptanedioate gamma-ligase (ADP-forming) (EC 6.3.2.13), encoded by IX53_RS03810.
- ATP + Ala-Ala + UDP-N-acetylmuramoyl-L-alanyl-D-gamma-glutamyl-meso-2-6-diaminopimelate => ADP + Phosphate + H+ + UDP-N-acetylmuramoyl-L-alanyl-D-glutamyl-6-carboxy-L-lysyl-D-alanyl- D-alanine in the cytosol. UDP-N-acetylmuramoyl-L-alanyl-D-glutamyl-meso-2,6-diaminoheptanedioate:D-alanyl-D-alanine ligase(ADP-forming) (EC 6.3.2.10, 6.3.2.15), no gene assigned.
- H+ + meso-2,6-Diaminopimelate => CO2 + L-Lysine in the cytosol. meso-2,6-diaminoheptanedioate carboxy-lyase (L-lysine-forming) (EC 4.1.1.20), no gene assigned.
- NADPH + H+ + Dihydrodipicolinate => NADP + tetrahydrodipicolinate in the cytosol. 2,3,4,5-Tetrahydrodipicolinate:NADP+ oxidoreductase (EC 1.3.1.26), no gene assigned.